O-glycan degradation in Escherichia coli DEC2A
Subsystem of AGORA2 Escherichia coli DEC2A, a genome-scale metabolic model of Escherichia coli DEC2A, version 2.01. It holds 4 reactions and 2 genes.

1. GD1b synthase
   CMP-N-acetyl-beta-neuraminate(2-) + ganglioside GM1 ⇌ CMP + GD1b + H+  (cytosol)
   Genes: WP_000347186.1 or BD68_RS19205

2. GD2 synthase
   N-Acetyl-D-galactosaminyl-1,4-beta-N-acetylneuraminyl-2,3-alpha-D- galactosyl-1,4-beta-D-glucosylceramide + CMP-N-acetyl-beta-neuraminate(2-) ⇌ CMP + GD2 + H+  (cytosol)
   Genes: WP_000347186.1 or BD68_RS19205

3. GQ1 synthase
   CMP-N-acetyl-beta-neuraminate(2-) + GT1a ⇌ CMP + GQ1 + H+  (cytosol)
   Genes: WP_000347186.1 or BD68_RS19205

4. GT1b synthase
   CMP-N-acetyl-beta-neuraminate(2-) + N-acetylneuraminosyl-D-galactosyl-N-acetyl-D-galactosaminyl-(N-acetylneuraminosyl)-D-galactosyl-D-glucosylceramide dianion ⇌ CMP + GT1b + H+  (cytosol)
   Genes: WP_000347186.1 or BD68_RS19205